Valine, leucine and isoleucine degradation in an organism or community that the file does not name
Subsystem of lane122s000519_bin.1.s (franciscozorrilla/soil_auxo), a genome-scale metabolic model of an organism or community that the file does not name. It holds 8 reactions and 12 genes.
The model file names no subsystems; reactions are grouped by the subsystem or pathway that their identifiers have in BiGG, VMH, KEGG or MetaCyc, so a group may be only a fragment of its pathway.

reaction | equation | compartment | EC | gene rule | PMID
ECOAH9ir: 2 Methylprop 2 enoyl CoA  2 Methylbut 2 enoyl CoA | Trans-2-Methylbut-2-enoyl-CoA + H2O → (S)-3-Hydroxy-2-methylbutyryl-CoA | cytosol | 4.2.1.17 | NODE_35_length_36797_cov_6_351879_21 or NODE_48_length_19540_cov_10_024765_16 | -
HACD9: 3 hydroxyacyl CoA dehydrogenase  2 Methylacetoacetyl CoA | (S)-3-Hydroxy-2-methylbutyryl-CoA + Nicotinamide adenine dinucleotide ⇌ 2-Methyl-3-acetoacetyl-CoA + H+ + Nicotinamide adenine dinucleotide - reduced | cytosol | 1.1.1.178, 1.1.1.35 | NODE_1_length_183356_cov_14_356817_117 | -
MACCOAT: 2-Methylacetyl-CoA thiolase | 2-Methyl-3-acetoacetyl-CoA + Coenzyme A → Acetyl-CoA + Propanoyl-CoA | cytosol | 2.3.1.16, 2.3.1.9 | NODE_1_length_183356_cov_14_356817_118 | -
MCCC: Methylcrotonoyl-CoA carboxylase | 3-Methylbut-2-enoyl-CoA + ATP + Bicarbonate → 3-Methylglutaconyl-CoA + ADP + H+ + Phosphate | cytosol | 6.4.1.4 | NODE_35_length_36797_cov_6_351879_18 | -
MGCH: Methylglutaconyl-CoA hydratase | 3-Methylglutaconyl-CoA + H2O ⇌ Hydroxymethylglutaryl CoA | cytosol | 4.2.1.18 | - | -
OIVD1r: 2-oxoisovalerate dehydrogenase (acylating; 4-methyl-2-oxopentaoate) | 4-Methyl-2-oxopentanoate + Coenzyme A + Nicotinamide adenine dinucleotide ⇌ CO2 + Isovaleryl-CoA + Nicotinamide adenine dinucleotide - reduced | cytosol | 1.2.1.25 | (NODE_3_length_159787_cov_11_212385_5 and NODE_3_length_159787_cov_11_212385_6 and NODE_3_length_159787_cov_11_212385_7) or (NODE_18_length_76283_cov_9_724261_57 and NODE_18_length_76283_cov_9_724261_58 and NODE_18_length_76283_cov_9_724261_59 and NODE_18_length_76283_cov_9_724261_60) | -
OIVD2: 2-oxoisovalerate dehydrogenase (acylating; 3-methyl-2-oxobutanoate) | 3-Methyl-2-oxobutanoate + Coenzyme A + Nicotinamide adenine dinucleotide → CO2 + Isobutyryl-CoA + Nicotinamide adenine dinucleotide - reduced | cytosol | 1.2.1.25 | (NODE_3_length_159787_cov_11_212385_5 and NODE_3_length_159787_cov_11_212385_6 and NODE_3_length_159787_cov_11_212385_7) or (NODE_18_length_76283_cov_9_724261_57 and NODE_18_length_76283_cov_9_724261_58 and NODE_18_length_76283_cov_9_724261_59 and NODE_18_length_76283_cov_9_724261_60) | -
OIVD3: 2-oxoisovalerate dehydrogenase (acylating; 3-methyl-2-oxopentanoate) | (S)-3-Methyl-2-oxopentanoate + Coenzyme A + Nicotinamide adenine dinucleotide → 2-Methylbutanoyl-CoA + CO2 + Nicotinamide adenine dinucleotide - reduced | cytosol | 1.2.1.25 | (NODE_3_length_159787_cov_11_212385_5 and NODE_3_length_159787_cov_11_212385_6 and NODE_3_length_159787_cov_11_212385_7) or (NODE_18_length_76283_cov_9_724261_57 and NODE_18_length_76283_cov_9_724261_58 and NODE_18_length_76283_cov_9_724261_59 and NODE_18_length_76283_cov_9_724261_60) | -

Genes: NODE_35_length_36797_cov_6_351879_21, NODE_48_length_19540_cov_10_024765_16, NODE_1_length_183356_cov_14_356817_117, NODE_1_length_183356_cov_14_356817_118, NODE_35_length_36797_cov_6_351879_18, NODE_3_length_159787_cov_11_212385_5, NODE_3_length_159787_cov_11_212385_6, NODE_3_length_159787_cov_11_212385_7, NODE_18_length_76283_cov_9_724261_57, NODE_18_length_76283_cov_9_724261_58, NODE_18_length_76283_cov_9_724261_59, NODE_18_length_76283_cov_9_724261_60